AGORA2 Escherichia coli O104 H4 str 11 4632 C1: Galactose metabolism
Organism: Escherichia coli O104 H4 str 11 4632 C1
17 reactions and 23 genes.

reaction | equation | compartment | EC | gene rule | PMID
galactose-6-phosphate isomerase | 6-Phospho-D-galactose <-> D-Tagatose 6-phosphate | cytosol | 5.3.1.26 | EUKG_RS16895 or WP_000151732.1 | -
Galactitol-1-phosphate dehydrogenase | Galactitol 1-phosphate + NAD+ <-> H+ + NADH + D-Tagatose 6-phosphate | cytosol | 1.1.1.251 | (EUKG_RS05130 or WP_000844245.1) or (EUKG_RS05130 or WP_000844245.1) | -
galactonate dehydratase | D-Galactonate -> 2-Dehydro-3-deoxy-D-galactonate + H2O | cytosol | 4.2.1.6 | EUKG_RS20870 or EUKG_RS20870 | -
2-dehydro-3-deoxygalactonokinase | 2-Dehydro-3-deoxy-D-galactonate + ATP -> 2-Dehydro-3-deoxy-D-galactonate 6-phosphate + ADP + H+ | cytosol | 2.7.1.58 | EUKG_RS20860 | -
2-dehydro-3-deoxy-6-phosphogalactonate aldolase | 2-Dehydro-3-deoxy-D-galactonate 6-phosphate <-> Glyceraldehyde 3-phosphate + Pyruvate | cytosol | 4.1.2.21 | EUKG_RS20865 or EUKG_RS24375 | -
Tagatose-bisphosphate aldolase | D-Tagatose 1,6-biphosphate <-> Dihydroxyacetone phosphate + Glyceraldehyde 3-phosphate | cytosol | 4.1.2.40 | EUKG_RS23980 | -
galactitol-1-phosphate:NAD+ oxidoreductase | Galactitol 1-phosphate + NAD+ <-> L-Tagatose 6-phosphate + NADH | cytosol | - | WP_000844245.1 or EUKG_RS05130 | -
3-Ketolactose galactohydrolase | 3-Ketolactose + H2O <-> 3-Keto-beta-D-galactose + beta D-glucose | cytosol | - | EUKG_RS15435 | -
b-galactosidase | H2O + Lactose -> D-Galactose + D-glucose | cytosol | 3.2.1.23 | EUKG_RS15435 or EUKG_RS15435 | -
D-Galactose:NAD+ 1-oxidoreductase | D-Galactose + H+ + NADH <-> galactitol + NAD+ | cytosol | - | WP_001058807.1 | -
D-Galactose:NADP+ 1-Oxidoreductase | D-Galactose + H+ + NADPH <-> galactitol + NADP+ | cytosol | 1.1.1.21 | WP_001058807.1 | -
Galactokinase | ATP + D-Galactose -> ADP + D-galactopyranose 1-phosphate + H+ | cytosol | 2.7.1.6 | EUKG_RS13585 or WP_000053415.1 | -
Galactose-1-Phosphate Uridylyltransferase | D-galactopyranose 1-phosphate + H+ + UTP <-> Diphosphate + UDP-D-galactose(2-) | cytosol | 2.7.7.10, 2.7.7.64 | WP_000191531.1 or EUKG_RS13580 | -
UDPglucose 4-Epimerase | UDPglucose <-> UDP-D-galactose(2-) | cytosol | 5.1.3.2 | WP_001265438.1 or EUKG_RS05350 or EUKG_RS13575 | -
UDPglucose-Hexose-1-Phosphate Uridylyltransferase | D-galactopyranose 1-phosphate + UDPglucose <-> D-Glucose 1-phosphate + UDP-D-galactose(2-) | cytosol | 2.7.7.12 | - | -
UTP-Glucose-1-Phosphate Uridylyltransferase | D-Glucose 1-phosphate + H+ + UTP <-> Diphosphate + UDPglucose | cytosol | 2.7.7.9 | WP_000718995.1 or EUKG_RS10335 or WP_000183060.1 or EUKG_RS05355 | -
1,4-Lactone hydroxyacylhydrolase | 1,4-Lactone + H2O <-> 4-Hydroxyacid + H+ | cytosol | - | WP_000635545.1 | -

Genes: EUKG_RS20860, EUKG_RS20865, EUKG_RS24375, WP_001058807.1, EUKG_RS16895, WP_000151732.1, EUKG_RS20870, EUKG_RS13585, WP_000053415.1, WP_000191531.1, EUKG_RS13580, WP_000718995.1, EUKG_RS10335, WP_000183060.1, EUKG_RS05355, EUKG_RS05130, WP_000844245.1, EUKG_RS15435, WP_000635545.1, EUKG_RS23980, WP_001265438.1, EUKG_RS05350, EUKG_RS13575